One subsystem of GCA_900475675.1 (dienerlab/2026_strain_course), a genome-scale metabolic model of an organism or community that the file does not name: 13 reactions and 5 genes.

- Phosphate + Adenosine <=> Adenine + Ribose 1-phosphate in the cytosol. Adenosine:phosphate alpha-D-ribosyltransferase (EC 2.4.2.1), encoded by LS483403_1_658 or LS483403_1_660.
- Phosphate + Deoxyadenosine <=> Adenine + deoxyribose-1-phosphate in the cytosol. Deoxyadenosine:orthophosphate ribosyltransferase (EC 2.4.2.1), encoded by LS483403_1_658 or LS483403_1_660.
- Phosphate + Deoxyguanosine <=> Guanine + deoxyribose-1-phosphate in the cytosol. Deoxyguanosine:orthophosphate ribosyltransferase (EC 2.4.2.1), encoded by LS483403_1_658 or LS483403_1_660.
- PRPP + Guanine => PPi + H+ + GMP in the cytosol. GMP:diphosphate 5-phospho-alpha-D-ribosyltransferase (EC 2.4.2.7), encoded by LS483403_1_15 or LS483403_1_599.
- Phosphate + Guanosine <=> Ribose 1-phosphate + Guanine in the cytosol. guanosine:phosphate alpha-D-ribosyltransferase (EC 2.4.2.1), encoded by LS483403_1_658 or LS483403_1_660.
- Phosphate + Inosine <=> Ribose 1-phosphate + HYXN in the cytosol. inosine:phosphate alpha-D-ribosyltransferase (EC 2.4.2.1), encoded by LS483403_1_658 or LS483403_1_660.
- Phosphate + Deoxyinosine <=> HYXN + deoxyribose-1-phosphate in the cytosol. Deoxyinosine:orthophosphate ribosyltransferase (EC 2.4.2.1), encoded by LS483403_1_658 or LS483403_1_660.
- Phosphate + Deoxyuridine <=> Uracil + deoxyribose-1-phosphate in the cytosol. deoxyuridine:orthophosphate 2-deoxy-D-ribosyltransferase (EC 2.4.2.1), encoded by LS483403_1_658 or LS483403_1_660.
- Phosphate + Nebularine <=> Ribose 1-phosphate + Purine in the cytosol. purine-nucleoside:phosphate ribosyltransferase (EC 2.4.2.1), encoded by LS483403_1_658 or LS483403_1_660.
- Phosphate + N-Ribosylnicotinamide => H+ + Ribose 1-phosphate + Nicotinamide in the cytosol. N-Ribosylnicotinamide:orthophosphate ribosyltransferase (EC 2.4.2.1), encoded by LS483403_1_658 or LS483403_1_660.
- Phosphate + Nicotinate D-ribonucleoside => H+ + Ribose 1-phosphate + Niacin in the cytosol. Nicotinate D-ribonucleoside:orthophosphate ribosyltransferase (EC 2.4.2.1), encoded by LS483403_1_658 or LS483403_1_660.
- Phosphate + Xanthosine => Ribose 1-phosphate + XAN in the cytosol. Xanthosine:orthophosphate ribosyltransferase (EC 2.4.2.1), encoded by LS483403_1_658 or LS483403_1_660.
- PRPP + XAN => PPi + H+ + XMP in the cytosol. XMP:pyrophosphate phosphoribosyltransferase (EC 2.4.2.8), encoded by LS483403_1_15 or LS483403_1_740.

Subsystem: xanthine and xanthosine salvage